Threonine and Lysine Metabolism in an organism or community that the file does not name
Subsystem of SRR9205690.asm1 (Gibbons-Lab/2021_microbiome_course_data), a genome-scale metabolic model of an organism or community that the file does not name. It holds 16 reactions and 21 genes.
The model file names no subsystems; reactions are grouped by the subsystem or pathway that their identifiers have in BiGG, VMH, KEGG or MetaCyc, so a group may be only a fragment of its pathway.

- L-Aspartate + ATP <=> 4-Phospho-L-aspartate + ADP in the cytosol. Aspartate kinase (EC 2.7.2.4), encoded by k141_62_410 or k141_68_128.
- L-Aspartate 4-semialdehyde + Nicotinamide adenine dinucleotide phosphate + Phosphate <=> 4-Phospho-L-aspartate + H+ + Nicotinamide adenine dinucleotide phosphate - reduced in the cytosol. Aspartate-semialdehyde dehydrogenase (EC 1.2.1.11), encoded by k141_62_421.
- L-Allo-threonine + Nicotinamide adenine dinucleotide phosphate <=> L-2-Amino-3-oxobutanoate + H+ + Nicotinamide adenine dinucleotide phosphate - reduced in the cytosol. L-allo-threonine dehydrogenase (EC 1.1.1.381), encoded by k141_72_165.
- L-Homoserine + Nicotinamide adenine dinucleotide phosphate <=> L-Aspartate 4-semialdehyde + H+ + Nicotinamide adenine dinucleotide phosphate - reduced in the cytosol. Homoserine dehydrogenase (NADPH) (EC 1.1.1.3), encoded by k141_62_410 or k141_68_128.
- L-Aspartate 4-semialdehyde + Pyruvate => 2,3-Dihydrodipicolinate + 2 H2O + H+ in the cytosol. Dihydrodipicolinate synthase, encoded by k141_53_161.
- 2,3-Dihydrodipicolinate + H+ + Nicotinamide adenine dinucleotide phosphate - reduced => Nicotinamide adenine dinucleotide phosphate + 2,3,4,5-Tetrahydrodipicolinate in the cytosol. Dihydrodipicolinate reductase (NADPH) (EC 1.3.1.26), encoded by k141_68_177.
- H2O + Succinyl-CoA + 2,3,4,5-Tetrahydrodipicolinate => Coenzyme A + N-Succinyl-2-L-amino-6-oxoheptanedioate in the cytosol. Tetrahydrodipicolinate succinylase (EC 2.3.1.117), encoded by k141_48_18 or k141_62_408.
- 2-Oxoglutarate + N-Succinyl-LL-2,6-diaminoheptanedioate <=> L-Glutamate + N-Succinyl-2-L-amino-6-oxoheptanedioate in the cytosol. Succinyldiaminopimelate transaminase (EC 2.6.1.17), encoded by k141_48_40 or k141_53_30 or k141_62_142 or k141_68_160 or k141_72_83.
- ATP + L-Homoserine => ADP + H+ + O-Phospho-L-homoserine in the cytosol. Homoserine kinase (EC 2.7.1.39), encoded by k141_32_31.
- H2O + O-Phospho-L-homoserine => Phosphate + L-Threonine in the cytosol. Threonine synthase (EC 4.2.3.1), encoded by k141_32_30 or k141_48_11.
- L-Threonine => Acetaldehyde + Glycine in the cytosol. Threonine aldolase (EC 4.1.2.48, 4.1.2.5), encoded by k141_48_58.
- H2O + L-Threonine O-3-phosphate => Phosphate + L-Threonine in the periplasm. Phospho-L-threonine phosphatase (periplasmic) (EC 3.1.3), encoded by k141_20_44.
- H2O + N-Succinyl-LL-2,6-diaminoheptanedioate => LL-2,6-Diaminoheptanedioate + Succinate in the cytosol. Succinyl-diaminopimelate desuccinylase (EC 3.5.1.18), encoded by k141_68_20.
- LL-2,6-Diaminoheptanedioate <=> Meso-2,6-Diaminoheptanedioate in the cytosol. Diaminopimelate epimerase (EC 5.1.1.7), encoded by k141_40_53.
- Meso-2,6-Diaminoheptanedioate + H+ => CO2 + L-Lysine in the cytosol. Diaminopimelate decarboxylase (EC 4.1.1.20), encoded by k141_68_70.
- L-Allo-threonine => Acetaldehyde + Glycine in the cytosol. L-allo-Threonine Aldolase, encoded by k141_48_58.